Nitrogen metabolism in Salmonella enterica subsp enterica serovar Agona str 17 H 06
Subsystem of AGORA2 Salmonella enterica subsp enterica serovar Agona str 17 H 06, a genome-scale metabolic model of Salmonella enterica subsp enterica serovar Agona str 17 H 06, version 2.01. It holds 4 reactions and 4 genes.

- H2O + NAD+ + Ammonium ⇌ 2 H+ + Hydroxylamine + NADH in the cytosol. NADH:hydroxylamine oxidoreductase, encoded by WP_000458785.1 or SA17_RS10845.
- NADH + 2 Nitric oxide + 2 O2 → H+ + NAD+ + 2 Nitrate in the cytosol. nitric oxide dioxygenase (EC 1.14.12.17), encoded by 1265613.3.4042_88.peg.
- NADPH + 2 Nitric oxide + 2 O2 → H+ + NADP+ + 2 Nitrate in the cytosol. nitric oxide dioxygenase (EC 1.14.12.17), encoded by 1265613.3.4042_88.peg.
- H2O + 2 H+ + (-)-Ureidoglycolate → CO2 + glyoxylate + 2 Ammonium in the cytosol. Ureidoglycolate hydrolase (EC 3.5.3.19), encoded by SA17_RS17870.

Genes: WP_000458785.1, SA17_RS10845, 1265613.3.4042_88.peg, SA17_RS17870